MetaCyc:glucose and glucose-1-phosphate degradation in an organism or community that the file does not name
Subsystem of Model Exported from COBRA Toolbox (emilpaulitz/PCM), a genome-scale metabolic model of an organism or community that the file does not name. It holds 4 reactions and 4 genes.

- Adenosine 5-triphosphate + Glucose + H+, proton → Adenosine 5-diphosphate + D-Glucose 6-phosphate in the chloroplast. ATP:D-glucose 6-phosphotransferase (EC 2.7.1.1, 2.7.1.2), encoded by LOC4342654.
- 2 H+, proton + Glucose 1-phosphate ⇌ D-Glucose 6-phosphate in the chloroplast. alpha-D-glucose 1,6-phosphomutase (EC 5.4.2.2), encoded by LOC4348230 or lcl_NC_029265.1_prot_XP_015614961.1_441.
- beta-D-glucose 6-phosphate ⇌ Glucose 1-phosphate in the chloroplast. Phosphoglucomutase (EC 5.4.2.2), encoded by LOC4348230 or lcl_NC_029258.1_prot_XP_015632142.1_3895 or lcl_NC_029265.1_prot_XP_015614961.1_441. KEGG R08639.
- H2O, water + D-Glucono-1,5-lactone → D-Gluconic acid in the chloroplast. D-glucono-1,5-lactone lactonohydrolase (EC 3.1.1.17), no gene assigned. Evidence and GPR from Uniprot or BRENDA